Path2Models BMID000000141337: Fatty acid elongation
Organism: Chloroherpeton thalassium (strain ATCC 35110 / GB-78)
1 reaction and 3 genes.
The model assigns no subsystems; reactions are grouped by the KEGG pathway of their KEGG reaction, so a group may be only a fragment of its pathway. Arrows are two-way because the pipeline did not curate directions.

1. Palmitoyl-CoA hydrolase (MNXR1988_i), EC 3.1.2.2, 3.1.2.22
   H2O + palmitoyl-CoA <=> H(+) + palmitate + CoA  (intracellular)
   Genes: Ctha_1767 or Ctha_2084 or Ctha_2252